AAA024D14_SEED_model (celawson87/reverseEcology): Purine metabolism
Organism: an organism or community that the file does not name
28 reactions and 14 genes.
The model file names no subsystems; reactions are grouped by the subsystem or pathway that their identifiers have in BiGG, VMH, KEGG or MetaCyc, so a group may be only a fragment of its pathway.

1. 10-Formyltetrahydrofolate:5'-phosphoribosyl-5-amino-4-, EC 2.1.2.3
   10-Formyltetrahydrofolate + AICAR <=> Tetrahydrofolate + FAICAR  (cytosol_0)
   Genes: AAA024D14_CDS_243 and AAA024D14_CDS_243

2. 10-Formyltetrahydrofolate:5'-phosphoribosylglycinamide, EC 2.1.2.2
   10-Formyltetrahydrofolate + GAR <=> H+ + Tetrahydrofolate + N-Formyl-GAR  (cytosol_0)
   Genes: AAA024D14_CDS_242

3. IMP 1,2-hydrolase (decyclizing), EC 3.5.4.10
   IMP + H2O <=> FAICAR  (cytosol_0)
   Genes: AAA024D14_CDS_243 and AAA024D14_CDS_243

4. ATP:AMP phosphotransferase, EC 2.7.4.3
   dAMP + ATP <=> dADP + ADP  (cytosol_0)
   Genes: AAA024D14_CDS_540

5. 2'-Deoxyadenosine 5'-monophosphate phosphohydrolase, EC 3.1.3.5
   dAMP + H2O => Deoxyadenosine + H+ + Phosphate  (cytosol_0)
   Genes: AAA024D14_CDS_166

6. Deoxyadenosine aminohydrolase, EC 3.5.4.4
   Deoxyadenosine + H+ + H2O => NH3 + Deoxyinosine  (cytosol_0)
   Genes: AAA024D14_CDS_257

7. ATP:AMP phosphotransferase, EC 2.7.4.3
   AMP + ATP <=> 2 ADP  (cytosol_0)
   Genes: AAA024D14_CDS_540

8. 1-(5-Phospho-D-ribosyl)-5-amino-4-imidazolecarboxylate carboxy-lyase, EC 4.1.1.21
   5'-Phosphoribosyl-4-carboxy-5-aminoimidazole + H+ => CO2 + AIR  (cytosol_0)
   Genes: AAA024D14_CDS_758 or AAA024D14_CDS_757

9. 2'-Deoxyguanosine 5'-monophosphate phosphohydrolase, EC 3.1.3.5
   dGMP + H2O => H+ + Phosphate + Deoxyguanosine  (cytosol_0)
   Genes: AAA024D14_CDS_166

10. ATP:(d)GMP phosphotransferase, EC 2.7.4.8
   dGMP + ATP <=> dGDP + ADP  (cytosol_0)
   Genes: AAA024D14_CDS_552

11. Adenosine 5'-monophosphate phosphohydrolase, EC 3.1.3.5
   AMP + H2O => H+ + Adenosine + Phosphate  (cytosol_0)
   Genes: AAA024D14_CDS_166

12. Adenosine aminohydrolase, EC 3.5.4.4
   H+ + H2O + Adenosine => Inosine + NH3  (cytosol_0)
   Genes: AAA024D14_CDS_257

13. Inosine ribohydrolase, EC 3.2.2.8
   Inosine + H2O <=> HYXN + D-Ribose  (cytosol_0)
   Genes: AAA024D14_CDS_729 or AAA024D14_CDS_484

14. Adenosine ribohydrolase, EC 3.2.2.8
   H2O + Adenosine <=> D-Ribose + Adenine  (cytosol_0)
   Genes: AAA024D14_CDS_729 or AAA024D14_CDS_484

15. Guanosine ribohydrolase, EC 3.2.2.8
   H2O + Guanosine <=> Guanine + D-Ribose  (cytosol_0)
   Genes: AAA024D14_CDS_729 or AAA024D14_CDS_484

16. Xanthosine ribohydrolase, EC 3.2.2.8
   H2O + Xanthosine <=> D-Ribose + XAN  (cytosol_0)
   Genes: AAA024D14_CDS_729 or AAA024D14_CDS_484

17. XMP:pyrophosphate phosphoribosyltransferase, EC 2.4.2.22
   XAN + PRPP => XMP + PPi  (cytosol_0)
   Genes: AAA024D14_CDS_455

18. Xanthosine-5'-phosphate:L-glutamine amido-ligase (AMP-forming), EC 6.3.5.2
   ATP + XMP + H2O + L-Glutamine => H+ + AMP + GMP + PPi + L-Glutamate  (cytosol_0)
   Genes: AAA024D14_CDS_235

19. ATP:(d)GMP phosphotransferase, EC 2.7.4.8
   ATP + GMP <=> ADP + GDP  (cytosol_0)
   Genes: AAA024D14_CDS_552

20. Guanosine 5'-monophosphate phosphohydrolase, EC 3.1.3.5
   GMP + H2O => H+ + Phosphate + Guanosine  (cytosol_0)
   Genes: AAA024D14_CDS_166

21. IMP:NAD+ oxidoreductase, EC 1.1.1.205
   IMP + H2O + NAD <=> H+ + XMP + NADH  (cytosol_0)
   Genes: AAA024D14_CDS_234 or AAA024D14_CDS_233

22. Xanthosine 5'-phosphate phosphohydrolase, EC 3.1.3.5
   H2O + XMP => H+ + Xanthosine + Phosphate  (cytosol_0)
   Genes: AAA024D14_CDS_166

23. GMP:pyrophosphate phosphoribosyltransferase, EC 2.4.2.7
   Guanine + PRPP => GMP + PPi  (cytosol_0)
   Genes: AAA024D14_CDS_455

24. IMP:pyrophosphate phosphoribosyltransferase, EC 2.4.2.8
   HYXN + PRPP => IMP + PPi  (cytosol_0)
   Genes: AAA024D14_CDS_455

25. Inosine 5'-monophosphate phosphohydrolase, EC 3.1.3.5
   IMP + H2O => Inosine + H+ + Phosphate  (cytosol_0)
   Genes: AAA024D14_CDS_166

26. ATP phosphohydrolase (protein-secreting), EC 3.6.3.50
   ATP + H2O => H+ + Phosphate + ADP  (cytosol_0)
   Genes: unknown gene

27. rxn04457
   H+ + 5-Hydroxy-2-oxo-4-ureido-2,5-dihydro-1H-imidazole-5-carboxylate => CO2 + (R)-Allantoin  (cytosol_0)
   Genes: unknown gene

28. rxn04456, EC 4.1.1.-
   H+ + 5-Hydroxy-2-oxo-4-ureido-2,5-dihydro-1H-imidazole-5-carboxylate => Allantoin + CO2  (cytosol_0)
   Genes: unknown gene